# Biosynthesis of enediyne antibiotics - Rhodococcus sp. RDE2
KEGG pathway rhrd01059
Organism: Rhodococcus sp. RDE2 (Prokaryotes > Bacteria > Actinomycetota > Rhodococcus)
Genes are placed on KEGG's reference pathway by orthology. The organism may not use every step.
Only part of this genome's gene assignments is listed here.
Class: Metabolism > Metabolism of terpenoids and polyketides

[Reactions]
Calicheamicin alpha1(I) <=> Calicheamicin gamma(1)I. dTDP-3-O-methyl-beta-L-rhamnose + Calicheamicin alpha1(I) <=> dTDP + Calicheamicin gamma(1)I (R11422, EC 2.4.1.-). Catalysed by calicheamicin 3'-O-methyl-rhamnosyltransferase: RDE2_34390.
Calicheamicin PsAg <=> Calicheamicin alpha3(I). dTDP-3-O-methyl-beta-L-rhamnose + Calicheamicin PsAg <=> dTDP + Calicheamicin alpha3(I) (R11423, EC 2.4.1.-). Catalysed by calicheamicin 3'-O-methyl-rhamnosyltransferase: RDE2_34390.
